Folate metabolism in Carnobacterium maltaricum DSM 20342
Subsystem of AGORA2 Carnobacterium maltaricum DSM 20342, a genome-scale metabolic model of Carnobacterium maltaricum DSM 20342, version 2.01. It holds 11 reactions and 9 genes.
Reactions are grouped by the subsystem they have in other AGORA2 strains.

1. 4-amino-4-deoxychorismate synthase (ADCS), EC 2.6.1.85
   chorismate + L-glutamine => 4-amino-4-deoxychorismate + L-glutamate  (cytoplasm)
   Genes: BR77_RS02825
   MetaNetX MNXR30623

2. dihydrofolate synthase (DHFS), EC 6.3.2.12
   ATP + Dihydropteroate + L-glutamate => ADP + 7,8-Dihydrofolate + H+ + phosphate  (cytoplasm)
   Genes: BR77_RS04695 and BR77_RS04695
   MetaNetX MNXR32670

3. dihydrofolate reductase (DHFOR2), EC 1.5.1.3
   7,8-Dihydrofolate + NADP+ <=> Folate + NADPH  (cytoplasm)
   Genes: BR77_RS14170 or BR77_RS00935 or BR77_RS03275
   MetaNetX MNXR2269

4. Dihydrofolate Reductase (DHFR), EC 1.5.1.3
   7,8-Dihydrofolate + H+ + NADPH <=> NADP+ + 5,6,7,8-Tetrahydrofolate  (cytoplasm)
   Genes: BR77_RS14170 or BR77_RS00935 or BR77_RS03275
   Rhea 15012; KEGG R00939; MetaNetX MNXR97401

5. TetrahydrofolateL-glutamate gamma-ligase (ADP-forming) (FPGS_tm), EC 6.3.2.17
   ATP + L-glutamate + 5,6,7,8-Tetrahydrofolate => ADP + H+ + phosphate + Tetrahydrofolyl-[Glu](2)  (cytoplasm)
   Genes: BR77_RS04695 and BR77_RS04695
   MetaNetX MNXR82872

6. Formate-Tetrahydrofolate Ligase (FTHFL), EC 6.3.2.17
   ATP + Formate + 5,6,7,8-Tetrahydrofolate => 10-Formyltetrahydrofolate + ADP + phosphate  (cytoplasm)
   Genes: BR77_RS03310
   MetaNetX MNXR2319

7. Folylpolyglutamate Synthetase (10Fthf) (FPGS7), EC 6.3.2.17
   10-Formyltetrahydrofolate + ATP + 4 L-glutamate => 10-formyltetrahydrofolate-[Glu](5) + ADP + 3 H2O + H+ + phosphate  (cytoplasm)
   Genes: BR77_RS04695 and BR77_RS04695
   MetaNetX MNXR81305

8. Methenyltetrahydrofolate Cyclohydrolase (MTHFC), EC 3.5.4.9
   H2O + 5,10-Methenyltetrahydrofolate <=> 10-Formyltetrahydrofolate + H+  (cytoplasm)
   Genes: BR77_RS03310 or (BR77_RS01020 and BR77_RS01020)
   Rhea 23703; KEGG R01655; MetaNetX MNXR101748

9. 5-Formethyltetrahydrofolate Cyclo-Ligase (FTHFCL), EC 6.3.3.2
   5-formyltetrahydrofolate(2-) + ATP => ADP + 5,10-Methenyltetrahydrofolate + phosphate  (cytoplasm)
   Genes: BR77_RS01395
   Rhea 10491; KEGG R02301; MetaNetX MNXR99668

10. Methylenetetrahydrofolate Dehydrogenase (NADP) (MTHFD), EC 1.5.1.5
   5,10-Methylenetetrahydrofolate + NADP+ <=> 5,10-Methenyltetrahydrofolate + NADPH  (cytoplasm)
   Genes: BR77_RS01020 and BR77_RS01020
   Rhea 22815; KEGG R01220; MetaNetX MNXR101749

11. methylenetetrahydrofolate reductase NADPH2 (METFR), EC 1.5.1.20
   5-Methyltetrahydrofolate + NADP+ <=> 2 H+ + 5,10-Methylenetetrahydrofolate + NADPH  (cytoplasm)
   Genes: BR77_RS05610
   MetaNetX MNXR3645

Genes: BR77_RS02825, BR77_RS14170, BR77_RS00935, BR77_RS03275, BR77_RS04695, BR77_RS01395, BR77_RS03310, BR77_RS05610, BR77_RS01020